One subsystem of Pseudomonas_E_qingdaonensis_S29_bc29_testmultiplegenomes (TheMEMOLab/SalmonMicrobialGenomeAtlas_SMGA), a genome-scale metabolic model of an organism or community that the file does not name: 15 reactions and 28 genes.
The model file names no subsystems; reactions are grouped by the subsystem or pathway that their identifiers have in BiGG, VMH, KEGG or MetaCyc, so a group may be only a fragment of its pathway.

1. L tyrosine 2 oxoglutarate aminotransferase, EC 2.6.1.1, 2.6.1.5, 2.6.1.57
   2-Oxoglutarate + L-Tyrosine <=> L-Glutamate + 3-(4-Hydroxyphenyl)pyruvate  (cytosol)
   Genes: (Pseudomonas_E_qingdaonensis_S29_bc29__testmultiplegenomes.RAST.CDS.2938 or Pseudomonas_E_qingdaonensis_S29_bc29__testmultiplegenomes.RAST.CDS.434) or (Pseudomonas_E_qingdaonensis_S29_bc29__testmultiplegenomes.RAST.CDS.434 or Pseudomonas_E_qingdaonensis_S29_bc29__testmultiplegenomes.RAST.CDS.1536) or (Pseudomonas_E_qingdaonensis_S29_bc29__testmultiplegenomes.RAST.CDS.434 or Pseudomonas_E_qingdaonensis_S29_bc29__testmultiplegenomes.RAST.CDS.1536) or (Pseudomonas_E_qingdaonensis_S29_bc29__testmultiplegenomes.RAST.CDS.1438 or Pseudomonas_E_qingdaonensis_S29_bc29__testmultiplegenomes.RAST.CDS.4936 or Pseudomonas_E_qingdaonensis_S29_bc29__testmultiplegenomes.RAST.CDS.2063 or Pseudomonas_E_qingdaonensis_S29_bc29__testmultiplegenomes.RAST.CDS.1348 or Pseudomonas_E_qingdaonensis_S29_bc29__testmultiplegenomes.RAST.CDS.2938 or Pseudomonas_E_qingdaonensis_S29_bc29__testmultiplegenomes.RAST.CDS.4935 or Pseudomonas_E_qingdaonensis_S29_bc29__testmultiplegenomes.RAST.CDS.2273 or Pseudomonas_E_qingdaonensis_S29_bc29__testmultiplegenomes.RAST.CDS.2267 or Pseudomonas_E_qingdaonensis_S29_bc29__testmultiplegenomes.RAST.CDS.1439 or Pseudomonas_E_qingdaonensis_S29_bc29__testmultiplegenomes.RAST.CDS.4582 or Pseudomonas_E_qingdaonensis_S29_bc29__testmultiplegenomes.RAST.CDS.2139 or Pseudomonas_E_qingdaonensis_S29_bc29__testmultiplegenomes.RAST.CDS.1319 or Pseudomonas_E_qingdaonensis_S29_bc29__testmultiplegenomes.RAST.CDS.730 or Pseudomonas_E_qingdaonensis_S29_bc29__testmultiplegenomes.RAST.CDS.3031 or Pseudomonas_E_qingdaonensis_S29_bc29__testmultiplegenomes.RAST.CDS.1440) or Pseudomonas_E_qingdaonensis_S29_bc29__testmultiplegenomes.RAST.CDS.3513

2. 4 Hydroxyphenylpyruvate oxygen oxidoreductase hydroxylating decarboxylating, EC 1.13.11.27
   O2 + 3-(4-Hydroxyphenyl)pyruvate => CO2 + Homogentisate  (cytosol)
   Genes: Pseudomonas_E_qingdaonensis_S29_bc29__testmultiplegenomes.RAST.CDS.1289 or Pseudomonas_E_qingdaonensis_S29_bc29__testmultiplegenomes.RAST.CDS.3971

3. chorismate pyruvate lyase 4 hydroxybenzoate forming, EC 4.1.3.40
   Chorismate => Pyruvate + 4-Hydroxybenzoate  (cytosol)
   Genes: Pseudomonas_E_qingdaonensis_S29_bc29__testmultiplegenomes.RAST.CDS.4969

4. all trans octaprenyl diphosphate 4 hydroxybenzoate 3 octaprenyltransferase, EC 2.5.1.-, 2.5.1.39
   4-Hydroxybenzoate + All-trans-Octaprenyl diphosphate => H+ + Diphosphate + 3-Octaprenyl-4-hydroxybenzoate  (cytosol)
   Genes: Pseudomonas_E_qingdaonensis_S29_bc29__testmultiplegenomes.RAST.CDS.4968

5. 3 octaprenyl 4 hydroxybenzoate carboxy lyase, EC 4.1.1.-
   H+ + 3-Octaprenyl-4-hydroxybenzoate => CO2 + 2-Octaprenylphenol  (cytosol)
   Genes: Pseudomonas_E_qingdaonensis_S29_bc29__testmultiplegenomes.RAST.CDS.5125

6. R04987, EC 1.14.13.-
   H+ + O2 + NADPH + 2-Octaprenylphenol => H2O + NADP+ + 2-Octaprenyl-6-hydroxyphenol  (cytosol)
   Genes: (Pseudomonas_E_qingdaonensis_S29_bc29__testmultiplegenomes.RAST.CDS.3865 or Pseudomonas_E_qingdaonensis_S29_bc29__testmultiplegenomes.RAST.CDS.3864) or Pseudomonas_E_qingdaonensis_S29_bc29__testmultiplegenomes.RAST.CDS.5143

7. S adenosyl L methionine 3 all trans octaprenylbenzene 1 2 diol 2 O methyltransferase, EC 2.1.1.222
   S-Adenosyl-L-methionine + 2-Octaprenyl-6-hydroxyphenol <=> H+ + S-Adenosyl-L-homocysteine + 2-Octaprenyl-6-methoxyphenol  (cytosol)
   Genes: Pseudomonas_E_qingdaonensis_S29_bc29__testmultiplegenomes.RAST.CDS.280 or Pseudomonas_E_qingdaonensis_S29_bc29__testmultiplegenomes.RAST.CDS.280

8. R04989, EC 1.14.13.-
   O2 + NADPH + 2-Octaprenyl-6-methoxyphenol => H2O + H+ + NADP+ + 2-Octaprenyl-6-methoxy-1,4-benzoquinone  (cytosol)
   Genes: Pseudomonas_E_qingdaonensis_S29_bc29__testmultiplegenomes.RAST.CDS.5142

9. R_rxn03397, EC 2.1.1.201
   S-Adenosyl-L-methionine + 2-Octaprenyl-6-methoxy-1,4-benzoquinone => H+ + S-Adenosyl-L-homocysteine + 2-Octaprenyl-3-methyl-6-methoxy-1,4-benzoquinone  (cytosol)
   Genes: unknown gene

10. 2 Octaprenyl 3 methyl 6 methoxy 1 4 benzoquinone NADPH2 oxygen oxidoreductase, EC 1.14.13.-
   H+ + O2 + NADPH + 2-Octaprenyl-3-methyl-6-methoxy-1,4-benzoquinone => H2O + NADP+ + ocmhmxbq  (cytosol)
   Genes: unknown gene

11. R05614, EC 2.1.1.64
   S-Adenosyl-L-methionine + ocmhmxbq <=> H+ + S-Adenosyl-L-homocysteine + Ubiquinone-8  (cytosol)
   Genes: Pseudomonas_E_qingdaonensis_S29_bc29__testmultiplegenomes.RAST.CDS.280 or Pseudomonas_E_qingdaonensis_S29_bc29__testmultiplegenomes.RAST.CDS.280

12. solanesyl diphosphate 4 hydroxybenzoate nonaprenyltransferase, EC 2.5.1.39
   4-Hydroxybenzoate + atnodp => H+ + Diphosphate + nprnlhb  (cytosol)
   Genes: Pseudomonas_E_qingdaonensis_S29_bc29__testmultiplegenomes.RAST.CDS.4968

13. chorismate hydroxymutase, EC 5.4.4.2, 5.4.99.6
   Chorismate => Isochorismate  (cytosol)
   Genes: unknown gene

14. 1R 6R 6 hydroxy 2 succinylcyclohexa 2 4 diene 1 carboxylate hydrolyase 2 succinylbenzoate forming, EC 4.2.1.113
   2-Succinyl-6-hydroxy-2,4-cyclohexadiene-1-carboxylate => H2O + O-Succinylbenzoate  (cytosol)
   Genes: unknown gene

15. O Succinylbenzoate CoA ligase AMP forming, EC 6.2.1.26
   ATP + CoA + O-Succinylbenzoate => H+ + Diphosphate + AMP + O-Succinylbenzoyl-CoA  (cytosol)
   Genes: unknown gene

Subsystem: Ubiquinone and other terpenoid-quinone biosynthesis